# Cardiolipin Biosynthesis CL(20:2(11Z,14Z)/20:2(11Z,14Z)/16:0/18:4(6Z,9Z,12Z,15Z)) (SMP0246629)

Organism: Homo sapiens
Category: Metabolite Pathway / Metabolic

## Summary
Cardiolipin (CL) is an important component of the inner mitochondrial membrane where it constitutes about 20% of the total lipid composition. It is essential for the optimal function of numerous enzymes that are involved in mitochondrial energy metabolism (Wikipedia). Cardiolipin biosynthesis occurs mainly in the mitochondria, but there also exists an alternative synthesis route for CDP-diacylglycerol that takes place in the endoplasmic reticulum. This second route may supplement this pathway. All membrane-localized enzymes are coloured dark green in the image. First, dihydroxyacetone phosphate (or glycerone phosphate) from glycolysis is used by the cytosolic enzyme glycerol-3-phosphate dehydrogenase [NAD(+)] to synthesize sn-glycerol 3-phosphate. Second, the mitochondrial outer membrane enzyme glycerol-3-phosphate acyltransferase esterifies an acyl-group to the sn-1 position of sn-glycerol 3-phosphate to form 1-acyl-sn-glycerol 3-phosphate (lysophosphatidic acid or LPA). Third, the enzyme 1-acyl-sn-glycerol-3-phosphate acyltransferase converts LPA into phosphatidic acid (PA or 1,2-diacyl-sn-glycerol 3-phosphate) by esterifying an acyl-group to the sn-2 position of the glycerol backbone. PA is then transferred to the inner mitochondrial membrane to continue cardiolipin synthesis. Fourth, magnesium-dependent phosphatidate cytidylyltransferase catalyzes the conversion of PA into CDP-diacylglycerol. Fifth, CDP-diacylglycerol--glycerol-3-phosphate 3-phosphatidyltransferase synthesizes phosphatidylglycerophosphate (PGP). Sixth, phosphatidylglycerophosphatase and protein-tyrosine phosphatase dephosphorylates PGP to form phosphatidylglycerol (PG). Last, cardiolipin synthase catalyzes the synthesis of cardiolipin by transferring a phosphatidyl group from a second CDP-diacylglycerol to PG. It requires a divalent metal cation cofactor.

## Proteins
Glycerol-3-phosphate dehydrogenase [NAD(+)], cytoplasmic (GPD1, P21695); 1-Acyl-sn-glycerol-3-phosphate acyltransferase epsilon (AGPAT5, Q9NUQ2); Phosphatidate cytidylyltransferase 2 (CDS2, O95674); CDP-diacylglycerol--glycerol-3-phosphate 3-phosphatidyltransferase, mitochondrial (PGS1, Q32NB8); Phosphatidylglycerophosphatase and protein-tyrosine phosphatase 1 (PTPMT1, Q8WUK0); Cardiolipin synthase (CRLS1, Q9UJA2); Glycerol-3-phosphate acyltransferase

## Genes in the diagram
GPAM

## Metabolites
Coenzyme A; Cytidine monophosphate; Cytidine triphosphate; Dihydroxyacetone phosphate; Eicosadienoyl-CoA; Glycerol 3-phosphate; Hydrogen Ion; LysoPA(20:2(11Z,14Z)/0:0); NAD; NADH; PA(20:2(11Z,14Z)/20:2(11Z,14Z)); PG(16:0/16:0); Phosphate; Pyrophosphate; Water

## Reactions among these elements
1. Dihydroxyacetone phosphate + NADH => Glycerol 3-phosphate + NAD; catalysed by Glycerol-3-phosphate dehydrogenase [NAD(+)], cytoplasmic (GPD1)
2. Eicosadienoyl-CoA + Glycerol 3-phosphate => Coenzyme A + LysoPA(20:2(11Z,14Z)/0:0); catalysed by Glycerol-3-phosphate acyltransferase (GPAM)
3. LysoPA(20:2(11Z,14Z)/0:0) + Eicosadienoyl-CoA => Coenzyme A + PA(20:2(11Z,14Z)/20:2(11Z,14Z)); catalysed by 1-Acyl-sn-glycerol-3-phosphate acyltransferase epsilon

## References
PMID 16678169, PMID 21173190, PMID 22409430, PMID 18238778, PMID 16460752, PMID 24549054, PMID 7772607, PMID 14702039, PMID 17974005